One subsystem of 1124 (emmaatlls/git_repository_emma), a genome-scale metabolic model of an organism or community that the file does not name: 10 reactions and 8 genes.
The model file names no subsystems; reactions are grouped by the subsystem or pathway that their identifiers have in BiGG, VMH, KEGG or MetaCyc, so a group may be only a fragment of its pathway.

1. DGTP:pyruvate 2-O-phosphotransferase, cytosol, EC 2.7.1.40
   DGDP + H+ + Phosphoenolpyruvate => DGTP + Pyruvate  (cytosol)
   Genes: NDLJNA_02132

2. AP3S
   ADP + ATP + 4 H+ => P1,P3-Bis(5-adenosyl) triphosphate + Diphosphate  (cytosol)
   Genes: NDLJNA_01308

3. TPHAP
   H2O + P1,P3-Bis(5-adenosyl) triphosphate => ADP + AMP + 5 H+  (cytosol)

4. Deoxyadenosine kinase, EC 2.7.1.145, 2.7.1.74, 2.7.1.76
   ATP + Deoxyadenosine => ADP + DAMP + H+  (cytosol)
   Genes: NDLJNA_01795

5. Deoxyguanosine kinase, EC 2.7.1.113, 2.7.1.145, 2.7.1.74
   ATP + Deoxyguanosine => ADP + DGMP + H+  (cytosol)
   Genes: NDLJNA_01552 or NDLJNA_02512

6. GDPDPKE
   ATP + GTP + 6 H+ => AMP + PppGpp  (cytosol)
   Genes: NDLJNA_00968

7. GDTPR
   H2O + PppGpp => 8 H+ + Phosphate + Guanosine 3',5'-bis(diphosphate)  (cytosol)
   Genes: NDLJNA_03857

8. PPGPPDPE
   H2O + PppGpp => GTP + 7 H+ + Diphosphate  (cytosol)
   Genes: NDLJNA_00968

9. Nucleoside diphosphate kinase  ATPIDP, EC 2.7.4.6
   ATP + IDP <=> ADP + ITP  (cytosol)
   Genes: NDLJNA_03381

10. DATP:pyruvate O2-phosphotransferase Purine metabolism EC:2.7.1.40
   DADP + H+ + Phosphoenolpyruvate => DATP + Pyruvate  (cytosol)
   Genes: NDLJNA_02132

Subsystem: Purine metabolism